Citrate cycle (TCA cycle) in Desulfocurvibacter africanus subsp. africanus str. Walvis Bay
Subsystem of KBase model GCF_000212675.2, a genome-scale metabolic model of Desulfocurvibacter africanus subsp. africanus str. Walvis Bay. It holds 7 reactions and 5 genes.
The model file names no subsystems; reactions are grouped by the subsystem or pathway that their identifiers have in BiGG, VMH, KEGG or MetaCyc, so a group may be only a fragment of its pathway.

- ATP + CoA + Succinate ⇌ ADP + Phosphate + Succinyl-CoA in the cytosol. Succinate:CoA ligase (ADP-forming) (EC 6.2.1.5), encoded by DESAF_RS16905.
- L-Malate ⇌ H2O + Fumarate in the cytosol. (S)-malate hydro-lyase (fumarate-forming) (EC 4.2.1.2), encoded by DESAF_RS08420 and DESAF_RS08425.
- NADP + Isocitrate ⇌ NADPH + H+ + Oxalosuccinate in the cytosol. Isocitrate:NADP+ oxidoreductase (decarboxylating) (EC 1.1.1.42), encoded by DESAF_RS12580.
- H+ + Oxalosuccinate → CO2 + 2-Oxoglutarate in the cytosol. oxalosuccinate carboxy-lyase (2-oxoglutarate-forming) (EC 1.1.1.42, 4.1.1.-), encoded by DESAF_RS12580.
- Isocitrate ⇌ H2O + cis-Aconitate in the cytosol. isocitrate hydro-lyase (cis-aconitate-forming) (EC 4.2.1.3), encoded by DESAF_RS01720.
- Citrate ⇌ H2O + cis-Aconitate in the cytosol. citrate hydro-lyase (cis-aconitate-forming) (EC 4.2.1.3, 4.2.1.4), encoded by DESAF_RS01720.
- ATP + Pyruvate + H2CO3 → ADP + Phosphate + Oxaloacetate + H+ in the cytosol. Pyruvate:carbon-dioxide ligase (ADP-forming) (EC 6.4.1.1), no gene assigned.

Genes: DESAF_RS12580, DESAF_RS16905, DESAF_RS08420, DESAF_RS08425, DESAF_RS01720